One subsystem of filtered-Reactions.tbl (DriesClose/Validation-PaRMMoSaHN), a genome-scale metabolic model of an organism or community that the file does not name: 4 reactions and 3 genes.

- ATP + L-Aspartate <=> ADP + 4-Phospho-L-aspartate in the cytosol. ATP:L-aspartate 4-phosphotransferase (EC 2.7.2.4), encoded by KDHFCO_09420. KEGG R00480; MetaNetX MNXR96085.
- Phosphate + NADP + L-Aspartate4-semialdehyde <=> H+ + NADPH + 4-Phospho-L-aspartate in the cytosol. L-Aspartate-4-semialdehyde:NADP+ oxidoreductase (phosphorylating) (EC 1.2.1.11), encoded by KDHFCO_04565. KEGG R02291; MetaNetX MNXR96039.
- H+ + NADH + L-Aspartate4-semialdehyde => NAD + L-Homoserine in the cytosol. L-Homoserine:NAD+ oxidoreductase (EC 1.1.1.3), encoded by KDHFCO_06985. KEGG R01773; MetaNetX MNXR100735.
- H+ + NADPH + L-Aspartate4-semialdehyde => NADP + L-Homoserine in the cytosol. L-Homoserine:NADP+ oxidoreductase (EC 1.1.1.3), encoded by KDHFCO_06985. KEGG R01775; MetaNetX MNXR100734.

Genes: KDHFCO_09420, KDHFCO_06985, KDHFCO_04565

Subsystem: L-homoserine biosynthesis